# Biosynthesis of nucleotide sugars - Rhodanobacter thiooxydans
KEGG pathway rth01250
Organism: Rhodanobacter thiooxydans (Prokaryotes > Bacteria > other Gammaproteobacteria > Rhodanobacter)
Derived from the reference map by orthology, which does not show that the pathway is active here.
Class: Pathway map

UDP-MurNAc biosynthesis, Fru-6P => UDP-MurNAc (module M00995, complete in this genome):
1. D-Fructose 6-phosphate => D-Glucosamine 6-phosphate. L-Glutamine + D-Fructose 6-phosphate <=> L-Glutamate + D-Glucosamine 6-phosphate (R00768, EC 2.6.1.16). Catalysed by glutamine---fructose-6-phosphate transaminase (isomerizing): LRK53_00685, glmS (LRK53_04320), glmS (LRK53_11600).
2. D-Glucosamine 6-phosphate => alpha-D-Glucosamine 1-phosphate. alpha-D-Glucosamine 1-phosphate <=> D-Glucosamine 6-phosphate (R02060, EC 5.4.2.10). Catalysed by phosphoglucosamine mutase: glmM (LRK53_11515).
3. alpha-D-Glucosamine 1-phosphate => N-Acetyl-alpha-D-glucosamine 1-phosphate. Acetyl-CoA + alpha-D-Glucosamine 1-phosphate <=> CoA + N-Acetyl-alpha-D-glucosamine 1-phosphate (R05332, EC 2.3.1.157). Catalysed by bifunctional UDP-N-acetylglucosamine pyrophosphorylase / glucosamine-1-phosphate N-acetyltransferase: glmU (LRK53_02210).
4. N-Acetyl-alpha-D-glucosamine 1-phosphate => UDP-N-acetyl-alpha-D-glucosamine. UTP + N-Acetyl-alpha-D-glucosamine 1-phosphate <=> Diphosphate + UDP-N-acetyl-alpha-D-glucosamine (R00416, EC 2.7.7.23). Catalysed by bifunctional UDP-N-acetylglucosamine pyrophosphorylase / glucosamine-1-phosphate N-acetyltransferase: glmU.
5. UDP-N-acetyl-alpha-D-glucosamine => UDP-N-acetyl-3-(1-carboxyvinyl)-D-glucosamine. Phosphoenolpyruvate + UDP-N-acetyl-alpha-D-glucosamine <=> UDP-N-acetyl-3-(1-carboxyvinyl)-D-glucosamine + Orthophosphate (R00660, EC 2.5.1.7). Catalysed by UDP-N-acetylglucosamine 1-carboxyvinyltransferase: murA (LRK53_15670).
6. UDP-N-acetyl-3-(1-carboxyvinyl)-D-glucosamine => UDP-N-acetylmuramate. UDP-N-acetylmuramate + NAD+ <=> UDP-N-acetyl-3-(1-carboxyvinyl)-D-glucosamine + NADH + H+ (R03191, EC 1.3.1.98). Catalysed by UDP-N-acetylmuramate dehydrogenase: murB (LRK53_12790). Alternatively: UDP-N-acetylmuramate + NADP+ <=> UDP-N-acetyl-3-(1-carboxyvinyl)-D-glucosamine + NADPH + H+ (R03192, EC 1.3.1.98). Catalysed by UDP-N-acetylmuramate dehydrogenase: murB.

CMP-KDO biosynthesis, ribulose-5P => CMP-KDO (module M00063, complete in this genome):
1. D-Ribulose 5-phosphate => D-Arabinose 5-phosphate. D-Arabinose 5-phosphate <=> D-Ribulose 5-phosphate (R01530, EC 5.3.1.13). Catalysed by arabinose-5-phosphate isomerase: LRK53_15680.
2. D-Arabinose 5-phosphate => 3-Deoxy-D-manno-octulosonate 8-phosphate. 3-Deoxy-D-manno-octulosonate 8-phosphate + Orthophosphate <=> Phosphoenolpyruvate + D-Arabinose 5-phosphate + H2O (R03254, EC 2.5.1.55). Catalysed by 2-dehydro-3-deoxyphosphooctonate aldolase (KDO 8-P synthase): kdsA (LRK53_12315).
3. 3-Deoxy-D-manno-octulosonate 8-phosphate => 3-Deoxy-D-manno-octulosonate. 3-Deoxy-D-manno-octulosonate 8-phosphate + H2O <=> 3-Deoxy-D-manno-octulosonate + Orthophosphate (R03350, EC 3.1.3.45). Catalysed by 3-deoxy-D-manno-octulosonate 8-phosphate phosphatase (KDO 8-P phosphatase): LRK53_15685.
4. 3-Deoxy-D-manno-octulosonate => CMP-3-deoxy-D-manno-octulosonate. CTP + 3-Deoxy-D-manno-octulosonate <=> Diphosphate + CMP-3-deoxy-D-manno-octulosonate (R03351, EC 2.7.7.38). Catalysed by 3-deoxy-manno-octulosonate cytidylyltransferase (CMP-KDO synthetase): kdsB (LRK53_09765).

dTDP-L-Rha biosynthesis, Glc-1P => dTDP-L-Rha (module M00793, complete in this genome):
1. D-Glucose 1-phosphate => dTDP-glucose. dTTP + D-Glucose 1-phosphate <=> Diphosphate + dTDP-glucose (R02328, EC 2.7.7.24). Catalysed by glucose-1-phosphate thymidylyltransferase: rfbA (LRK53_04360).
2. dTDP-glucose => dTDP-4-oxo-6-deoxy-D-glucose. dTDP-glucose <=> dTDP-4-oxo-6-deoxy-D-glucose + H2O (R06513, EC 4.2.1.46). Catalysed by dTDP-glucose 4,6-dehydratase: rfbB (LRK53_04365).
3. dTDP-4-oxo-6-deoxy-D-glucose <=> dTDP-4-dehydro-beta-L-rhamnose (R06514, EC 5.1.3.13). Catalysed by dTDP-4-dehydrorhamnose 3,5-epimerase: rfbC (LRK53_04355).
4. dTDP-4-dehydro-beta-L-rhamnose => dTDP-L-rhamnose. dTDP-L-rhamnose + NADP+ <=> dTDP-4-dehydro-beta-L-rhamnose + NADPH + H+ (R02777, EC 1.1.1.133). Catalysed by dTDP-4-dehydrorhamnose reductase: rfbD (LRK53_04350), LRK53_04425.

UDP-MurNAc biosynthesis, anhMurNAc => UDP-MurNAc (module M00996, complete in this genome):
1. 1,6-Anhydro-N-acetyl-beta-muramate => N-Acetylmuramic acid 6-phosphate. ATP + 1,6-Anhydro-N-acetyl-beta-muramate + H2O <=> ADP + N-Acetylmuramic acid 6-phosphate (R12755, EC 2.7.1.170). Catalysed by anhydro-N-acetylmuramic acid kinase: LRK53_17865.
2. N-Acetylmuramic acid 6-phosphate => N-Acetylmuramate. N-Acetylmuramic acid 6-phosphate + H2O <=> N-Acetylmuramate + Orthophosphate (R11785, EC 3.1.3.105). Catalysed by N-acetyl-D-muramate 6-phosphate phosphatase: gph (LRK53_07485).
3. N-Acetylmuramate => N-Acetylmuramic acid alpha-1-phosphate. N-Acetylmuramate + ATP <=> N-Acetylmuramic acid alpha-1-phosphate + ADP (R11024, EC 2.7.1.221). Catalysed by N-acetylmuramate 1-kinase: LRK53_06865.
4. N-Acetylmuramic acid alpha-1-phosphate => UDP-N-acetylmuramate. N-Acetylmuramic acid alpha-1-phosphate + UTP <=> UDP-N-acetylmuramate + Diphosphate (R11025, EC 2.7.7.99). Catalysed by N-acetyl-alpha-D-muramate 1-phosphate uridylyltransferase: LRK53_06860.

UDP-Glc biosynthesis, Glc => UDP-Glc (module M00549, complete in this genome):
1. alpha-D-Glucose => alpha-D-Glucose 6-phosphate. ATP + alpha-D-Glucose <=> ADP + alpha-D-Glucose 6-phosphate (R01786, EC 2.7.1.2). Catalysed by glucokinase: glk (LRK53_00815), glk (LRK53_03675).
2. alpha-D-Glucose 6-phosphate => D-Glucose 1-phosphate. D-Glucose 1-phosphate <=> alpha-D-Glucose 6-phosphate (R00959, EC 5.4.2.2). Catalysed by phosphoglucomutase: pgm (LRK53_18085); phosphomannomutase / phosphoglucomutase: LRK53_17895.
3. D-Glucose 1-phosphate => UDP-glucose. UTP + D-Glucose 1-phosphate <=> Diphosphate + UDP-glucose (R00289, EC 2.7.7.9). Catalysed by UTP--glucose-1-phosphate uridylyltransferase: galU (LRK53_11295).

GDP-Man biosynthesis, Fru-6P => GDP-Man (module M01000, complete in this genome):
1. D-Fructose 6-phosphate <=> D-Mannose 6-phosphate. D-Mannose 6-phosphate <=> D-Fructose 6-phosphate (R00772, EC 5.3.1.8). Catalysed by mannose-1-phosphate guanylyltransferase / mannose-6-phosphate isomerase: LRK53_04345.
2. D-Mannose 6-phosphate <=> D-Mannose 1-phosphate (R01818, EC 5.4.2.8). Catalysed by phosphomannomutase / phosphoglucomutase: LRK53_17895.
3. D-Mannose 1-phosphate => GDP-mannose. GTP + D-Mannose 1-phosphate <=> Diphosphate + GDP-mannose (R00885, EC 2.7.7.13). Catalysed by mannose-1-phosphate guanylyltransferase / mannose-6-phosphate isomerase: LRK53_04345.

UDP-GlcA/GalA biosynthesis, UDP-Glc => UDP-GlcA => UDP-GalA (module M00999, complete in this genome):
1. UDP-glucose => UDP-glucuronate. UDP-glucose + H2O + 2 NAD+ <=> UDP-glucuronate + 2 NADH + 2 H+ (R00286, EC 1.1.1.22). Catalysed by UDPglucose 6-dehydrogenase: LRK53_12035.
2. UDP-glucuronate <=> UDP-D-galacturonate (R01385, EC 5.1.3.6). Catalysed by UDP-glucuronate 4-epimerase: LRK53_06725, LRK53_11630.

UDP-L-FucNAc biosynthesis, UDP-GlcNAc => UDP-L-FucNAc (module M00923, partly present):
1. UDP-N-acetyl-alpha-D-glucosamine => UDP-2-acetamido-2,6-dideoxy-beta-L-arabino-hexos-4-ulose. UDP-N-acetyl-alpha-D-glucosamine <=> UDP-2-acetamido-2,6-dideoxy-beta-L-arabino-hexos-4-ulose + H2O (R09697, EC 4.2.1.115). Catalysed by UDP-N-acetylglucosamine 4,6-dehydratase: LRK53_04420.
2. UDP-2-acetamido-2,6-dideoxy-beta-L-arabino-hexos-4-ulose => UDP-2-acetamido-2,6-dideoxy-beta-L-lyxo-4-hexulose. Reaction R12553. No gene is listed for this step.
3. UDP-2-acetamido-2,6-dideoxy-beta-L-lyxo-4-hexulose => UDP-2-acetamido-2,6-dideoxy-beta-L-talose. Reaction R12552. No gene is listed for this step.
4. UDP-2-acetamido-2,6-dideoxy-beta-L-talose <=> UDP-N-acetyl-beta-L-fucosamine (R10676, EC 5.1.3.28). Catalysed by UDP-N-acetyl-L-fucosamine synthase: wecB (LRK53_04415).

UDP-GalNAcA biosynthesis, UDP-GlcNAc => UDP-GalNAcA (module M01036, partly present):
1. UDP-N-acetyl-alpha-D-glucosamine => UDP-N-acetyl-2-amino-2-deoxy-D-glucuronate. UDP-N-acetyl-alpha-D-glucosamine + 2 NAD+ + H2O <=> UDP-N-acetyl-2-amino-2-deoxy-D-glucuronate + 2 NADH + 2 H+ (R00421, EC 1.1.1.136). Catalysed by UDP-N-acetyl-D-glucosamine/UDP-N-acetyl-D-galactosamine dehydrogenase: tviB (LRK53_11625), LRK53_16565.
2. UDP-N-acetyl-2-amino-2-deoxy-D-glucuronate <=> UDP-N-acetyl-D-galactosaminuronic acid. Reaction R08706. No gene is listed for this step.
3. From the substrate of step 1: UDP-N-acetyl-alpha-D-glucosamine <=> UDP-N-acetyl-D-galactosamine. Reaction R00418. No gene is listed for this step.
4. UDP-N-acetyl-D-galactosamine => UDP-N-acetyl-D-galactosaminuronic acid. UDP-N-acetyl-D-galactosamine + 2 NAD+ + H2O <=> UDP-N-acetyl-D-galactosaminuronic acid + 2 NADH + 2 H+ (R06894, EC 1.1.1.-). Catalysed by UDP-N-acetyl-D-glucosamine/UDP-N-acetyl-D-galactosamine dehydrogenase: tviB, LRK53_16565.

Further reactions:
* CDP-4-dehydro-6-deoxy-D-glucose => CDP-4-dehydro-3,6-dideoxy-D-glucose. CDP-4-dehydro-3,6-dideoxy-D-glucose + NAD+ + H2O <=> CDP-4-dehydro-6-deoxy-D-glucose + NADH + H+ (R03391, EC 1.17.1.1). Catalysed by CDP-4-dehydro-6-deoxyglucose reductase, E3: LRK53_01510.
* CDP-4-dehydro-6-deoxy-D-glucose => CDP-4-dehydro-3,6-dideoxy-D-glucose. CDP-4-dehydro-3,6-dideoxy-D-glucose + NADP+ + H2O <=> CDP-4-dehydro-6-deoxy-D-glucose + NADPH + H+ (R03392, EC 1.17.1.1). Catalysed by CDP-4-dehydro-6-deoxyglucose reductase, E3: LRK53_01510.
* GDP-4-dehydro-6-deoxy-D-mannose => GDP-4-amino-4,6-dideoxy-alpha-D-mannose. GDP-4-amino-4,6-dideoxy-alpha-D-mannose + 2-Oxoglutarate <=> GDP-4-dehydro-6-deoxy-D-mannose + L-Glutamate (R10460, EC 2.6.1.102). Catalysed by perosamine synthetase: LRK53_07000.
* UDP-glucuronate => UDP-D-xylose. UDP-glucuronate <=> UDP-D-xylose + CO2 (R01384, EC 4.1.1.35). Catalysed by UDP-glucuronate decarboxylase: LRK53_02875.
* UDP-N-acetyl-alpha-D-glucosamine <=> UDP-N-acetyl-D-mannosamine (R00420, EC 5.1.3.14). Catalysed by UDP-N-acetylglucosamine 2-epimerase (non-hydrolysing): wecB (LRK53_15295).
* UDP-glucose <=> UDP-alpha-D-galactose (R00291, EC 5.1.3.2). Catalysed by UDP-glucose 4-epimerase: galE (LRK53_11605).
* alpha-D-Glucose 6-phosphate <=> D-Fructose 6-phosphate (R13199, EC 5.3.1.9). Catalysed by glucose-6-phosphate isomerase: pgi (LRK53_18080).
* N-Acetyl-D-glucosamine => N-Acetyl-alpha-D-glucosamine 1-phosphate. N-Acetyl-D-glucosamine + ATP <=> N-Acetyl-alpha-D-glucosamine 1-phosphate + ADP (R08968, EC 2.7.1.162, 2.7.1.-). Catalysed by N-acetylmuramate 1-kinase: LRK53_06865.
* D-Fructose => D-Fructose 6-phosphate. ATP + D-Fructose <=> ADP + D-Fructose 6-phosphate (R00760, EC 2.7.1.4). Catalysed by fructokinase: LRK53_04950.

Modules complete in this genome:
* CMP-KDO biosynthesis, ribulose-5P => CMP-KDO (M00063)
* UDP-Glc biosynthesis, Glc => UDP-Glc (M00549)
* dTDP-L-Rha biosynthesis, Glc-1P => dTDP-L-Rha (M00793)
* UDP-GlcNAc biosynthesis, prokaryotes, Fru-6P => UDP-GlcNAc (M00909)
* UDP-MurNAc biosynthesis, Fru-6P => UDP-MurNAc (M00995)
* UDP-GlcA/GalA biosynthesis, UDP-Glc => UDP-GlcA => UDP-GalA (M00999)
* UDP-MurNAc biosynthesis, anhMurNAc => UDP-MurNAc (M00996)
* GDP-Man biosynthesis, Fru-6P => GDP-Man (M01000)
